One subsystem of AGORA2 Streptococcus mutans NLML9, a genome-scale metabolic model of Streptococcus mutans NLML9, version 2.01: 6 reactions and 10 genes.

- L-arginine + Glyceraldehyde 3-phosphate <=> proton + L-N2-(2-Carboxyethyl)arginine + hydrogenphosphate in the cytosol. D-Glyceraldehyde 3-phosphate phosphatase, encoded by WP_002287652.1 or SMU72_RS03220 or SMU72_RS03830 or murA.
- Carbon dioxide + Water <=> proton + Bicarbonate in the cytosol. Carboxylic Acid Dissociation (EC 4.2.1.1), encoded by (SMU72_RS07225 or SMU72_RS04310) or (WP_002262519.1 or WP_002278112.1).
- 2-Hydroxymethylnaphthalene + Nicotinamide adenine dinucleotide <=> 2-Naphthaldehyde + proton + Nicotinamide adenine dinucleotide - reduced in the cytosol. alcohol:NAD+ oxidoreductase, encoded by SMU72_RS00500 or SMU72_RS04700.
- 1-Hydroxymethylnaphthalene + Nicotinamide adenine dinucleotide <=> 1-Naphthaldehyde + proton + Nicotinamide adenine dinucleotide - reduced in the cytosol. alcohol:NAD+ oxidoreductase, encoded by SMU72_RS04700 or SMU72_RS00500.
- Primary alcohol + Nicotinamide adenine dinucleotide <=> Aldehyde + proton + Nicotinamide adenine dinucleotide - reduced in the cytosol. primary_alcohol:NAD+ oxidoreductase, encoded by SMU72_RS00500 or SMU72_RS04700.
- Secondary alcohol + Nicotinamide adenine dinucleotide <=> proton + Ketone + Nicotinamide adenine dinucleotide - reduced in the cytosol. Secondary_alcohol:NAD+ oxidoreductase, encoded by SMU72_RS00500 or SMU72_RS04700.

Subsystem: Miscellaneous